Organism: Homo sapiens
Category: Metabolic

Summary:
A triglyceride (TG, triacylglycerol, TAG, or triacylglyceride) is an ester derived from glycerol and three fatty acids. Triglycerides are the main constituents of body fat in humans and other animals, as well as vegetable fat. They are also present in the blood to enable the bidirectional transference of adipose fat and blood glucose from the liver, and are a major component of human skin oils. (Wikipedia) De novo biosynthesis of triglycerides is also known as the phosphatidic acid pathway, and it is mainly associated with the liver and adipose tissue. All membrane-localized enzymes are coloured dark green in the image. First, dihydroxyacetone phosphate (or glycerone phosphate) from glycolysis is used by the cytosolic enzyme glycerol-3-phosphate dehydrogenase [NAD(+)] to synthesize sn-glycerol 3-phosphate. Second, the mitochondrial outer membrane enzyme glycerol-3-phosphate acyltransferase esterifies an acyl-group to the sn-1 position of sn-glycerol 3-phosphate to form 1-acyl-sn-glycerol 3-phosphate (lysophosphatidic acid or LPA). The next three steps are localized to the endoplasmic reticulum membrane. The enzyme 1-acyl-sn-glycerol-3-phosphate acyltransferase converts LPA into phosphatidic acid (1,2-diacyl-sn-glycerol 3-phosphate) by esterifying an acyl-group to the sn-2 position of the glycerol backbone. Next, magnesium-dependent phosphatidate phosphatase catalyzes the conversion of phosphatidic acid into diacylglycerol. Last, the enzyme diacylglycerol O-acyltransferase synthesizes triacylglycerol from diacylglycerol and a fatty acyl-CoA.

Steps:
1. NADH + Dihydroxyacetone phosphate + Hydrogen Ion => NAD + Glycerol 3-phosphate; enzyme: Glycerol-3-phosphate dehydrogenase [NAD(+)], cytoplasmic (GPD1)
2. Isotetracosanoyl-CoA + Glycerol 3-phosphate => Coenzyme A + LPA(i-24:0/0:0); enzyme: Glycerol-3-phosphate acyltransferase 1, mitochondrial (GPAM)
3. Heneicosanoyl-CoA + LPA(i-24:0/0:0) => Coenzyme A + PA(i-24:0/21:0); enzyme: 1-acyl-sn-glycerol-3-phosphate acyltransferase alpha (AGPAT1)
4. Water + PA(i-24:0/21:0) => DG(i-24:0/21:0/0:0) + Phosphate; enzyme: Phosphatidate phosphatase LPIN1 (LPIN1)
5. Anteisoheneicosanoyl-CoA + DG(i-24:0/21:0/0:0) => Coenzyme A + TG(i-24:0/21:0/a-21:0); enzyme: Diacylglycerol O-acyltransferase 1 (DGAT1)

Linked pathways:
Glycolysis via Dihydroxyacetone phosphate

Proteins:
Glycerol-3-phosphate acyltransferase 1, mitochondrial (GPAM, Q9HCL2); Glycerol-3-phosphate dehydrogenase [NAD(+)], cytoplasmic (GPD1, P21695); 1-acyl-sn-glycerol-3-phosphate acyltransferase alpha (AGPAT1, Q99943); Diacylglycerol O-acyltransferase 1 (DGAT1, O75907); Phosphatidate phosphatase LPIN1 (LPIN1, Q14693)

Metabolites:
Anteisoheneicosanoyl-CoA; Coenzyme A; DG(i-24:0/21:0/0:0); Dihydroxyacetone phosphate; Glycerol 3-phosphate; Heneicosanoyl-CoA; Hydrogen Ion; Isotetracosanoyl-CoA; LPA(i-24:0/0:0); NAD; NADH; PA(i-24:0/21:0); Phosphate; TG(i-24:0/21:0/a-21:0); Water

References:
PMID 18238778, PMID 21873652, PMID 16214399, PMID 8944226, PMID 24549054, PMID 7772607, PMID 14702039, PMID 17974005

Pathway: De Novo Triacylglycerol Biosynthesis TG(i-24:0/21:0/a-21:0) (SMP0042756, PW043660)